One subsystem of 820.5511 (emmamglass/PATHGENN), a genome-scale metabolic model of Bacteroides uniformis: 8 reactions and 15 genes.
The model file names no subsystems; reactions are grouped by the subsystem or pathway that their identifiers have in BiGG, VMH, KEGG or MetaCyc, so a group may be only a fragment of its pathway.
The model names genes by KEGG entries, such as bun:Bun01g_27000. These are probably homologs, not this organism's own genes.

1. 5,10-methylenetetrahydromethanopterin:glycine hydroxymethyltransferase, EC 2.1.2.-, 2.1.2.1
   H4MPT + L-Serine <=> 5,10-Methylenetetrahydromethanopterin + H2O + Glycine  (cytosol)
   Genes: bun:Bun01g_27000 or aji:C0Z10_10315

2. carbon-monoxide,water:ferredoxin oxidoreductase, EC 1.2.7.4
   CO2 + 3 H+ + Reducedferredoxin <=> CO + H2O + Oxidizedferredoxin  (cytosol)
   Genes: mka:MK0084 or ddh:Desde_3263

3. Fructose-Bisphosphate Aldolase, Putative, EC 4.1.2.13
   Glycerone-phosphate + Glyceraldehyde3-phosphate <=> D-fructose-1,6-bisphosphate  (cytosol)
   Genes: bun:Bun01g_20850

4. Fructose-1,6-Bisphosphatase, Putative / D-Fructose-1,6-Bisphosphate 1-Phosphohydrolase, Putative / Fbpase, Putative, EC 3.1.3.11
   D-fructose-1,6-bisphosphate + H2O <=> D-fructose-6-phosphate + Phosphate  (cytosol)
   Genes: bun:Bun01g_23310

5. Phosphofructokinase, EC 2.7.1.11
   ATP + D-fructose-6-phosphate <=> ADP + H+ + D-fructose-1,6-bisphosphate  (cytosol)
   Genes: bun:Bun01g_09680 or bun:Bun01g_37660

6. S-FORMYLGLUTATHIONE-HYDROLASE-RXN, EC 3.1.2.12
   S-Formylglutathione + H2O <=> GSH + Formate + H+  (cytosol)
   Genes: pgi:PG_0425 or mlq:ASQ50_09860 or srd:SD10_06820

7. Formate dehydrogenase (NADP+), EC 1.17.1.10, 1.2.1.43
   Formate + NADP => NADPH + CO2  (cytosol)
   Genes: daf:Desaf_1699

8. Hydrogen:Coenzyme F420 Oxidoreductase, EC 1.12.98.1
   Coenzyme F420 + H+ + H2 <=> Reduced coenzyme F420  (cytosol)
   Genes: pft:JBW_00662 or bdo:EL88_10345 or ffo:FFONT_0644

Subsystem: Methane metabolism